# Pantothenate and CoA biosynthesis - Paraburkholderia sp. PGU19
KEGG pathway papg00770
Organism: Paraburkholderia sp. PGU19 (Prokaryotes > Bacteria > Betaproteobacteria > Burkholderiales)
Genes are placed on KEGG's reference pathway by orthology. The organism may not use every step.
Only part of this genome's gene assignments is listed here.
Class: Metabolism > Metabolism of cofactors and vitamins

## Reactions
* Pantetheine 4'-phosphate <=> Dephospho-CoA. ATP + Pantetheine 4'-phosphate <=> Diphosphate + Dephospho-CoA (R03035, EC 2.7.7.3). Catalysed by pantetheine-phosphate adenylyltransferase: coaD (PPGU19_003240).
* L-Aspartate => beta-Alanine. L-Aspartate <=> beta-Alanine + CO2 (R00489, EC 4.1.1.11). Catalysed by aspartate 1-decarboxylase: panD (PPGU19_024500).
* (R)-Pantoate + beta-Alanine => Pantothenate. ATP + (R)-Pantoate + beta-Alanine <=> AMP + Diphosphate + Pantothenate (R02473, EC 6.3.2.1). Catalysed by pantoate--beta-alanine ligase: panC_1 (PPGU19_024490), panC_2 (PPGU19_087510).
* Pyruvate => (S)-2-Acetolactate. (S)-2-Acetolactate + CO2 <=> 2 Pyruvate (R00226, EC 2.2.1.6). Catalysed by acetolactate synthase I/III small subunit: ilvH (PPGU19_022900).
